LiH2_transposed_filled_constrained (YahyaFarooqi/AntiGEM): Threonine and Lysine Metabolism
Organism: Bacillus subtilis subsp. subtilis str. 168
9 reactions and 11 genes.
The model file names no subsystems; reactions are grouped by the subsystem or pathway that their identifiers have in BiGG, VMH, KEGG or MetaCyc, so a group may be only a fragment of its pathway.

- L-Aspartate + ATP -> 4-Phospho-L-aspartate + ADP in the cytosol. Aspartate kinase (EC 2.7.2.4), encoded by dapG [BSU16760] or lysCA [BSU28470] or thrD [BSU03790]. Rhea 23779, 23777; KEGG R00480; MetaNetX MNXR96085.
- 4-Phospho-L-aspartate + H+ + Nicotinamide adenine dinucleotide phosphate - reduced -> L-Aspartate 4-semialdehyde + Nicotinamide adenine dinucleotide phosphate + Phosphate in the cytosol. Aspartate-semialdehyde dehydrogenase (EC 1.2.1.11), encoded by asd [BSU16750]. Rhea 24285, 24284; KEGG R02291; MetaNetX MNXR96039.
- L-Aspartate 4-semialdehyde + Pyruvate -> 2,3-Dihydrodipicolinate + 2 H2O + H+ in the cytosol. Dihydrodipicolinate synthase, encoded by dapA [BSU16770]. Rhea 14846, 14848; MetaNetX MNXR125801.
- 2,3-Dihydrodipicolinate + H+ + Nicotinamide adenine dinucleotide phosphate - reduced -> Nicotinamide adenine dinucleotide phosphate + 2,3,4,5-Tetrahydrodipicolinate in the cytosol. Dihydrodipicolinate reductase (NADPH) (EC 1.3.1.26), encoded by dapB [BSU22490]. MetaNetX MNXR134418.
- L-Aspartate 4-semialdehyde + H+ + Nicotinamide adenine dinucleotide phosphate - reduced -> L-Homoserine + Nicotinamide adenine dinucleotide phosphate in the cytosol. Homoserine dehydrogenase (NADPH) (EC 1.1.1.3), encoded by hom [BSU32260]. Rhea 15761, 15764; KEGG R01775; MetaNetX MNXR100734.
- ATP + L-Homoserine -> ADP + H+ + O-Phospho-L-homoserine in the cytosol. Homoserine kinase (EC 2.7.1.39), encoded by thrB [BSU32240]. Rhea 13985, 13987; KEGG R01771; MetaNetX MNXR100737.
- H2O + O-Phospho-L-homoserine -> Phosphate + L-Threonine in the cytosol. Threonine synthase (EC 4.2.3.1), encoded by thrC [BSU32250]. Rhea 10842, 10841; KEGG R01466; MetaNetX MNXR104846.
- LL-2,6-Diaminoheptanedioate -> Meso-2,6-Diaminoheptanedioate in the cytosol. Diaminopimelate epimerase (EC 5.1.1.7), encoded by dapF [BSU32170]. Rhea 15396, 15395; KEGG R02735; MetaNetX MNXR97143.
- Meso-2,6-Diaminoheptanedioate + H+ -> CO2 + L-Lysine in the cytosol. Diaminopimelate decarboxylase (EC 4.1.1.20), encoded by lysA [BSU23380]. Rhea 15101, 15104; KEGG R00451; MetaNetX MNXR97141.

Genes: asd, dapG, lysCA, thrD, lysA, dapF, dapB, dapA, hom, thrB, thrC